trehalose degradation I (low osmolarity) in an organism or community that the file does not name
Subsystem of R_intestinalis_L182 (cumbof/muODE), a genome-scale metabolic model of an organism or community that the file does not name. It holds 39 reactions and 4 genes.

reaction | equation | compartment | EC | gene rule | PMID
rxn00547_c0: ATP:D-fructose 6-phosphotransferase | ATP + D-Fructose -> H+ + ADP + D-fructose-6-phosphate | cytosol | 2.7.1.1, 2.7.1.2 | LR027880_1_237 | -
rxn00606_c0: alpha,alpha-Trehalose-6-phosphate phosphoglucohydrolase | H2O + Trehalose 6-phosphate -> D-Glucose + D-glucose-6-phosphate | cytosol | 3.2.1.93 | LR027880_1_1090 or LR027880_1_2122 or LR027880_1_3924 | -
rxn00216_c0: ATP:D-glucose 6-phosphotransferase | D-Glucose + ATP -> H+ + ADP + D-glucose-6-phosphate | cytosol | 2.7.1.1, 2.7.1.2 | LR027880_1_237 | -
rxn00518_c0: ITP:D-glucose 6-phosphotransferase | D-Glucose + ITP -> H+ + D-glucose-6-phosphate + IDP | cytosol | 2.7.1.1, 2.7.1.2 | LR027880_1_237 | -
rxn00841_c0: dATP:D-glucose 6-phosphotransferase | D-Glucose + dATP -> H+ + D-glucose-6-phosphate + dADP | cytosol | 2.7.1.1, 2.7.1.2 | LR027880_1_237 | -
rxn00635_c0: ITP:D-fructose 6-phosphotransferase | ITP + D-Fructose -> H+ + IDP + D-fructose-6-phosphate | cytosol | 2.7.1.1, 2.7.1.2 | LR027880_1_237 | -
rxn00842_c0: dATP:D-fructose 6-phosphotransferase | D-Fructose + dATP -> H+ + D-fructose-6-phosphate + dADP | cytosol | 2.7.1.1, 2.7.1.2 | LR027880_1_237 | -
rxn00975_c0: ATP:D-mannose 6-phosphotransferase | ATP + D-Mannose -> H+ + ADP + D-mannose-6-phosphate | cytosol | 2.7.1.1, 2.7.1.2 | LR027880_1_237 | -
rxn00976_c0: ITP:D-mannose 6-phosphotransferase | ITP + D-Mannose -> H+ + IDP + D-mannose-6-phosphate | cytosol | 2.7.1.1, 2.7.1.2 | LR027880_1_237 | -
rxn00978_c0: dATP:D-mannose 6-phosphotransferase | dATP + D-Mannose -> H+ + D-mannose-6-phosphate + dADP | cytosol | 2.7.1.1, 2.7.1.2 | LR027880_1_237 | -
rxn01439_c0: ATP:D-glucosamine 6-phosphotransferase | ATP + GLUM -> H+ + ADP + D-Glucosamine phosphate | cytosol | 2.7.1.1, 2.7.1.2 | LR027880_1_237 | -
rxn01442_c0: ITP:D-glucosamine 6-phosphotransferase | ITP + GLUM -> H+ + IDP + D-Glucosamine phosphate | cytosol | 2.7.1.1, 2.7.1.2 | LR027880_1_237 | -
rxn01443_c0: dATP:D-glucosamine 6-phosphotransferase | dATP + GLUM -> H+ + D-Glucosamine phosphate + dADP | cytosol | 2.7.1.1, 2.7.1.2 | LR027880_1_237 | -
rxn02042_c0: ATP:D-hexose 6-phosphotransferase | ATP + D-Hexose -> ADP + D-Hexose 6-phosphate | cytosol | 2.7.1.1, 2.7.1.2 | LR027880_1_237 | -
rxn02043_c0: ITP:D-hexose 6-phosphotransferase | ITP + D-Hexose -> IDP + D-Hexose 6-phosphate | cytosol | 2.7.1.1, 2.7.1.2 | LR027880_1_237 | -
rxn02044_c0: dATP:D-hexose 6-phosphotransferase | dATP + D-Hexose -> dADP + D-Hexose 6-phosphate | cytosol | 2.7.1.1, 2.7.1.2 | LR027880_1_237 | -
rxn02057_c0: ATP:D-hexose 6-phosphotransferase | ATP + Sorbitol -> H+ + ADP + Sorbitol 6-phosphate | cytosol | 2.7.1.1, 2.7.1.2 | LR027880_1_237 | -
rxn02059_c0: ITP:D-hexose 6-phosphotransferase | ITP + Sorbitol -> H+ + IDP + Sorbitol 6-phosphate | cytosol | 2.7.1.1, 2.7.1.2 | LR027880_1_237 | -
rxn02060_c0: dATP:D-hexose 6-phosphotransferase | dATP + Sorbitol -> H+ + dADP + Sorbitol 6-phosphate | cytosol | 2.7.1.1, 2.7.1.2 | LR027880_1_237 | -
rxn15058_c0: ITP:D-glucose 6-phosphotransferase | ITP + ALPHA-D-GLUCOSE -> H+ + IDP + 6-O-phosphonato-alpha-D-glucopyranose | cytosol | 2.7.1.1, 2.7.1.2 | LR027880_1_237 | -
rxn15074_c0: R06113 | H2O + Trehalose 6-phosphate -> beta-D-Glucose + beta-D-Glucose 6-phosphate | cytosol | 3.2.1.93 | LR027880_1_1090 or LR027880_1_2122 or LR027880_1_3924 | -
rxn01169_c0: ATP:beta-D-glucose 6-phosphotransferase | beta-D-Glucose + ATP -> H+ + ADP + beta-D-Glucose 6-phosphate | cytosol | 2.7.1.1, 2.7.1.2 | LR027880_1_237 | -
rxn15059_c0: ITP:D-glucose 6-phosphotransferase | beta-D-Glucose + ITP -> H+ + IDP + beta-D-Glucose 6-phosphate | cytosol | 2.7.1.1, 2.7.1.2 | LR027880_1_237 | -
rxn15149_c0: dATP:D-glucose 6-phosphotransferase | beta-D-Glucose + dATP -> H+ + dADP + beta-D-Glucose 6-phosphate | cytosol | 2.7.1.1, 2.7.1.2 | LR027880_1_237 | -
rxn15081_c0: ATP:D-fructose 6-phosphotransferase | ATP + D-Fructose -> H+ + ADP + 6-O-phosphonato-beta-D-fructofuranose | cytosol | 2.7.1.1, 2.7.1.2 | LR027880_1_237 | -
rxn15084_c0: ITP:D-fructose 6-phosphotransferase | ITP + D-Fructose -> H+ + IDP + 6-O-phosphonato-beta-D-fructofuranose | cytosol | 2.7.1.1, 2.7.1.2 | LR027880_1_237 | -
rxn15148_c0: dATP:D-glucose 6-phosphotransferase | dATP + ALPHA-D-GLUCOSE -> H+ + dADP + 6-O-phosphonato-alpha-D-glucopyranose | cytosol | 2.7.1.1, 2.7.1.2 | LR027880_1_237 | -
rxn15150_c0: dATP:D-fructose 6-phosphotransferase | D-Fructose + dATP -> H+ + dADP + 6-O-phosphonato-beta-D-fructofuranose | cytosol | 2.7.1.1, 2.7.1.2 | LR027880_1_237 | -
rxn15173_c0: ATP:D-mannose 6-phosphotransferase | ATP + ALPHA-D-MANNOSE -> H+ + ADP + D-mannose-6-phosphate | cytosol | 2.7.1.1, 2.7.1.2 | LR027880_1_237 | -
rxn15174_c0: ATP:D-mannose 6-phosphotransferase | ATP + beta-D-Mannose -> H+ + ADP + D-mannose-6-phosphate | cytosol | 2.7.1.1, 2.7.1.2 | LR027880_1_237 | -
rxn15175_c0: ITP:D-mannose 6-phosphotransferase | ITP + ALPHA-D-MANNOSE -> H+ + IDP + D-mannose-6-phosphate | cytosol | 2.7.1.1, 2.7.1.2 | LR027880_1_237 | -
rxn15176_c0: ITP:D-mannose 6-phosphotransferase | ITP + beta-D-Mannose -> H+ + IDP + D-mannose-6-phosphate | cytosol | 2.7.1.1, 2.7.1.2 | LR027880_1_237 | -
rxn15180_c0: dATP:D-mannose 6-phosphotransferase | dATP + ALPHA-D-MANNOSE -> H+ + D-mannose-6-phosphate + dADP | cytosol | 2.7.1.1, 2.7.1.2 | LR027880_1_237 | -
rxn15181_c0: dATP:D-mannose 6-phosphotransferase | dATP + beta-D-Mannose -> H+ + D-mannose-6-phosphate + dADP | cytosol | 2.7.1.1, 2.7.1.2 | LR027880_1_237 | -
rxn15249_c0: ATP:alpha-D-glucose 6-phosphotransferase | ATP + ALPHA-D-GLUCOSE -> H+ + ADP + 6-O-phosphonato-alpha-D-glucopyranose | cytosol | 2.7.1.1, 2.7.1.2 | LR027880_1_237 | -
rxn15284_c0: ATP:D-glucosamine 6-phosphotransferase | ATP + beta-D-Glucosamine -> H+ + ADP + D-Glucosamine phosphate | cytosol | 2.7.1.1, 2.7.1.2 | LR027880_1_237 | -
rxn15287_c0: ITP:D-glucosamine 6-phosphotransferase | ITP + beta-D-Glucosamine -> H+ + IDP + D-Glucosamine phosphate | cytosol | 2.7.1.1, 2.7.1.2 | LR027880_1_237 | -
rxn15288_c0: dATP:D-glucosamine 6-phosphotransferase | dATP + beta-D-Glucosamine -> H+ + D-Glucosamine phosphate + dADP | cytosol | 2.7.1.1, 2.7.1.2 | LR027880_1_237 | -
rxn15435_c0: ATP:D-fructose 6-phosphotransferase | ATP + FRUCTOSE -> H+ + ADP + 6-O-phosphonato-beta-D-fructofuranose | cytosol | 2.7.1.1, 2.7.1.2 | LR027880_1_237 | -

Genes: LR027880_1_237, LR027880_1_1090, LR027880_1_2122, LR027880_1_3924